# Biosynthesis of secondary metabolites - Shewanella sp. ANA-3 (part 2 of 3)
KEGG pathway shn01110
Organism: Shewanella sp. ANA-3 (Prokaryotes > Bacteria > other Gammaproteobacteria > Shewanella)
The steps and any description are KEGG's general ones. This genome's genes are matched to them by orthology.

## Phenylalanine biosynthesis, chorismate => phenylpyruvate => phenylalanine (module M00024, complete in this genome)
3) Phenylpyruvate <=> L-Phenylalanine. L-Phenylalanine + 2-Oxoglutarate <=> Phenylpyruvate + L-Glutamate (R00694, EC 2.6.1.1, 2.6.1.57, 2.6.1.9). Catalysed by aspartate aminotransferase: Shewana3_1974; histidinol-phosphate aminotransferase: Shewana3_1852; aromatic-amino-acid transaminase: Shewana3_2121.

## Cysteine biosynthesis, serine => cysteine (module M00021, complete in this genome)
1) L-Serine <=> O-Acetyl-L-serine. L-Serine + Acetyl-CoA <=> O-Acetyl-L-serine + CoA (R00586, EC 2.3.1.30). Catalysed by serine O-acetyltransferase: Shewana3_2282.
2) O-Acetyl-L-serine + Hydrogen sulfide <=> L-Cysteine. O-Acetyl-L-serine + Hydrogen sulfide <=> L-Cysteine + Acetate (R00897, EC 2.5.1.47). Catalysed by cysteine synthase: Shewana3_1561.

## C5 isoprenoid biosynthesis, non-mevalonate pathway (module M00096, partly present)
1) D-Glyceraldehyde 3-phosphate + Pyruvate <=> 1-Deoxy-D-xylulose 5-phosphate. Pyruvate + D-Glyceraldehyde 3-phosphate <=> 1-Deoxy-D-xylulose 5-phosphate + CO2 (R05636, EC 2.2.1.7). Catalysed by 1-deoxy-D-xylulose-5-phosphate synthase: Shewana3_2901.
2) 1-Deoxy-D-xylulose 5-phosphate <=> 2-C-Methyl-D-erythritol 4-phosphate. 2-C-Methyl-D-erythritol 4-phosphate + NADP+ <=> 1-Deoxy-D-xylulose 5-phosphate + NADPH + H+ (R05688, EC 1.1.1.267). Catalysed by 1-deoxy-D-xylulose-5-phosphate reductoisomerase: Shewana3_2809.
3) 2-C-Methyl-D-erythritol 4-phosphate <=> 4-(Cytidine 5'-diphospho)-2-C-methyl-D-erythritol. 2-C-Methyl-D-erythritol 4-phosphate + CTP <=> 4-(Cytidine 5'-diphospho)-2-C-methyl-D-erythritol + Diphosphate (R05633, EC 2.7.7.60). Catalysed by 2-C-methyl-D-erythritol 4-phosphate cytidylyltransferase: Shewana3_1118.
4) 4-(Cytidine 5'-diphospho)-2-C-methyl-D-erythritol <=> 2-Phospho-4-(cytidine 5'-diphospho)-2-C-methyl-D-erythritol. 4-(Cytidine 5'-diphospho)-2-C-methyl-D-erythritol + ATP <=> 2-Phospho-4-(cytidine 5'-diphospho)-2-C-methyl-D-erythritol + ADP (R05634, EC 2.7.1.148). Catalysed by 4-diphosphocytidyl-2-C-methyl-D-erythritol kinase: Shewana3_0766.
5) 2-Phospho-4-(cytidine 5'-diphospho)-2-C-methyl-D-erythritol <=> 2-C-Methyl-D-erythritol 2,4-cyclodiphosphate. 2-Phospho-4-(cytidine 5'-diphospho)-2-C-methyl-D-erythritol <=> 2-C-Methyl-D-erythritol 2,4-cyclodiphosphate + CMP (R05637, EC 4.6.1.12). Catalysed by 2-C-methyl-D-erythritol 2,4-cyclodiphosphate synthase: Shewana3_1119.
6) 2-C-Methyl-D-erythritol 2,4-cyclodiphosphate <=> 1-Hydroxy-2-methyl-2-butenyl 4-diphosphate. 2-C-Methyl-D-erythritol 2,4-cyclodiphosphate + 2 Reduced ferredoxin <=> 1-Hydroxy-2-methyl-2-butenyl 4-diphosphate + H2O + 2 Oxidized ferredoxin (R08689, EC 1.17.7.1). Catalysed by (E)-4-hydroxy-3-methylbut-2-enyl-diphosphate synthase: Shewana3_1229. Alternatively: 1-Hydroxy-2-methyl-2-butenyl 4-diphosphate + H2O + Oxidized flavodoxin <=> 2-C-Methyl-D-erythritol 2,4-cyclodiphosphate + Reduced flavodoxin (R10859, EC 1.17.7.3). Catalysed by (E)-4-hydroxy-3-methylbut-2-enyl-diphosphate synthase: Shewana3_1229.
7) 1-Hydroxy-2-methyl-2-butenyl 4-diphosphate <=> Isopentenyl diphosphate. 1-Hydroxy-2-methyl-2-butenyl 4-diphosphate + 2 Reduced ferredoxin + 2 H+ <=> Isopentenyl diphosphate + 2 Oxidized ferredoxin + H2O (R05884, EC 1.17.7.4). Catalysed by 4-hydroxy-3-methylbut-2-en-1-yl diphosphate reductase: Shewana3_3133.
8) Isopentenyl diphosphate <=> Dimethylallyl diphosphate. Reaction R01123. No gene is listed for this step.

## Lysine biosynthesis, DAP aminotransferase pathway, aspartate => lysine (module M00527, partly present)
1) L-Aspartate <=> 4-Phospho-L-aspartate. Reaction R00480 (Shewana3_0652, Shewana3_1129, Shewana3_1139, Shewana3_3613), as in step 1 of module M00018.
2) 4-Phospho-L-aspartate <=> L-Aspartate 4-semialdehyde. Reaction R02291 (Shewana3_1477), as in step 2 of module M00018.
3) L-Aspartate 4-semialdehyde <=> (2S,4S)-4-Hydroxy-2,3,4,5-tetrahydrodipicolinate. L-Aspartate 4-semialdehyde + Pyruvate <=> (2S,4S)-4-Hydroxy-2,3,4,5-tetrahydrodipicolinate + H2O (R10147, EC 4.3.3.7). Catalysed by 4-hydroxy-tetrahydrodipicolinate synthase: Shewana3_1656.
4) (2S,4S)-4-Hydroxy-2,3,4,5-tetrahydrodipicolinate <=> 2,3,4,5-Tetrahydrodipicolinate. 2,3,4,5-Tetrahydrodipicolinate + NAD+ + H2O <=> (2S,4S)-4-Hydroxy-2,3,4,5-tetrahydrodipicolinate + NADH + H+ (R04198, EC 1.17.1.8). Catalysed by 4-hydroxy-tetrahydrodipicolinate reductase: Shewana3_0966. Alternatively: 2,3,4,5-Tetrahydrodipicolinate + NADP+ + H2O <=> (2S,4S)-4-Hydroxy-2,3,4,5-tetrahydrodipicolinate + NADPH + H+ (R04199, EC 1.17.1.8). Catalysed by 4-hydroxy-tetrahydrodipicolinate reductase: Shewana3_0966.
5) 2,3,4,5-Tetrahydrodipicolinate <=> LL-2,6-Diaminoheptanedioate. Reaction R07613. No gene is listed for this step.
6) LL-2,6-Diaminoheptanedioate <=> meso-2,6-Diaminoheptanedioate (R02735, EC 5.1.1.7). Catalysed by diaminopimelate epimerase: Shewana3_0391.
7) meso-2,6-Diaminoheptanedioate <=> L-Lysine. meso-2,6-Diaminoheptanedioate <=> L-Lysine + CO2 (R00451, EC 4.1.1.20). Catalysed by diaminopimelate decarboxylase: Shewana3_0390.

## Photorespiration (module M00532, partly present)
1) D-Ribulose 1,5-bisphosphate <=> 2-Phosphoglycolate + 3-Phospho-D-glycerate. Reaction R03140. No gene is listed for this step.
2) 2-Phosphoglycolate <=> Glycolate. 2-Phosphoglycolate + H2O <=> Glycolate + Orthophosphate (R01334, EC 3.1.3.18). Catalysed by phosphoglycolate phosphatase: Shewana3_2565, Shewana3_3887.
3) Glycolate + Oxygen <=> Glyoxylate + Hydrogen peroxide. Reaction R00475. No gene is listed for this step.
4) Hydrogen peroxide <=> Oxygen. 2 Hydrogen peroxide <=> Oxygen + 2 H2O (R00009, EC 1.11.1.6). Catalysed by catalase: Shewana3_0908, Shewana3_2683.
5) From the product of step 3: Glyoxylate + L-Glutamate <=> 2-Oxoglutarate + Glycine. Glycine + 2-Oxoglutarate <=> Glyoxylate + L-Glutamate (R00372, EC 2.6.1.44). Catalysed by alanine-glyoxylate transaminase / serine-glyoxylate transaminase / serine-pyruvate transaminase: Shewana3_0360.
  Alternative to step 5: Glyoxylate => Glycine. L-Alanine + Glyoxylate <=> Pyruvate + Glycine (R00369, EC 2.6.1.44). Catalysed by alanine-glyoxylate transaminase / serine-glyoxylate transaminase / serine-pyruvate transaminase: Shewana3_0360.
6) Glycine <=> L-Serine. 5,10-Methylenetetrahydrofolate + Glycine + H2O <=> Tetrahydrofolate + L-Serine (R00945, EC 2.1.2.1). Catalysed by glycine hydroxymethyltransferase: Shewana3_1094.
7) L-Serine + Glyoxylate <=> Hydroxypyruvate + Glycine (R00588, EC 2.6.1.45). Catalysed by alanine-glyoxylate transaminase / serine-glyoxylate transaminase / serine-pyruvate transaminase: Shewana3_0360.
8) Hydroxypyruvate <=> D-Glycerate. D-Glycerate + NAD+ <=> Hydroxypyruvate + NADH + H+ (R01388, EC 1.1.1.29). Catalysed by glycerate dehydrogenase: Shewana3_3201.
9) D-Glycerate <=> 3-Phospho-D-glycerate. Reaction R01514. No gene is listed for this step.
10) From the product of step 7: Glycine <=> Ammonia. Glycine + Tetrahydrofolate + NAD+ <=> 5,10-Methylenetetrahydrofolate + Ammonia + CO2 + NADH + H+ (R01221, EC 1.4.1.27). Catalysed by glycine cleavage system P protein (glycine dehydrogenase): Shewana3_3499; dihydrolipoyl dehydrogenase: Shewana3_0428; glycine cleavage system T protein (aminomethyltransferase): Shewana3_3501; glycine cleavage system H protein: Shewana3_3500.

## Siroheme biosynthesis, glutamyl-tRNA => siroheme (module M00846, partly present)
1) L-Glutamyl-tRNA(Glu) <=> (S)-4-Amino-5-oxopentanoate. Reaction R04109 (Shewana3_0768), as in step 2 of module M00121.
2) (S)-4-Amino-5-oxopentanoate <=> 5-Aminolevulinate. Reaction R02272 (Shewana3_3071), as in step 3 of module M00121.
3) 5-Aminolevulinate <=> Porphobilinogen. Reaction R00036 (Shewana3_2392, Shewana3_3734), as in step 4 of module M00121.
4) Porphobilinogen <=> Hydroxymethylbilane. Reaction R00084 (Shewana3_0386), as in step 5 of module M00121.
5) Hydroxymethylbilane <=> Uroporphyrinogen III. Reaction R03165 (Shewana3_0385), as in step 6 of module M00121.
6) Uroporphyrinogen III <=> Precorrin 2. 2 S-Adenosyl-L-methionine + Uroporphyrinogen III <=> 2 S-Adenosyl-L-homocysteine + Precorrin 2 (R03194, EC 2.1.1.107). Catalysed by uroporphyrin-III C-methyltransferase: Shewana3_0862; uroporphyrin-III C-methyltransferase: Shewana3_0384.
7) Precorrin 2 <=> Sirohydrochlorin. Precorrin 2 + NAD+ <=> Sirohydrochlorin + NADH + H+ (R03947, EC 1.3.1.76). Catalysed by precorrin-2 dehydrogenase: Shewana3_1441.
8) Sirohydrochlorin <=> Siroheme. Reaction R02864. No gene is listed for this step.

## Pantothenate biosynthesis, valine/L-aspartate => pantothenate (module M00119, partly present)
1) L-Valine <=> 3-Methyl-2-oxobutanoic acid. Reaction R01214 (Shewana3_3830), as in step 5 of module M00019.
2) 3-Methyl-2-oxobutanoic acid <=> 2-Dehydropantoate. 5,10-Methylenetetrahydrofolate + 3-Methyl-2-oxobutanoic acid + H2O <=> Tetrahydrofolate + 2-Dehydropantoate (R01226, EC 2.1.2.11). Catalysed by 3-methyl-2-oxobutanoate hydroxymethyltransferase: Shewana3_3408.
3) 2-Dehydropantoate <=> (R)-Pantoate. (R)-Pantoate + NADP+ <=> 2-Dehydropantoate + NADPH + H+ (R02472, EC 1.1.1.169). Catalysed by 2-dehydropantoate 2-reductase: Shewana3_0780.
4) New starting compound: L-Aspartate <=> beta-Alanine. L-Aspartate <=> beta-Alanine + CO2 (R00489, EC 4.1.1.11). Catalysed by aspartate 1-decarboxylase: Shewana3_2686.
5) (R)-Pantoate + beta-Alanine <=> Pantothenate. ATP + (R)-Pantoate + beta-Alanine <=> AMP + Diphosphate + Pantothenate (R02473, EC 6.3.2.1). Catalysed by pantoate--beta-alanine ligase: Shewana3_3409.

## Ornithine-ammonia cycle (module M00978, partly present)
1) Ammonia <=> L-Glutamine. ATP + L-Glutamate + Ammonia <=> ADP + Orthophosphate + L-Glutamine (R00253, EC 6.3.1.2). Catalysed by glutamine synthetase: Shewana3_0300, Shewana3_3098.
2) L-Glutamine <=> Carbamoyl phosphate. 2 ATP + L-Glutamine + HCO3- + H2O <=> 2 ADP + Orthophosphate + L-Glutamate + Carbamoyl phosphate (R00575, EC 6.3.5.5). Catalysed by carbamoyl-phosphate synthase large subunit: Shewana3_0968; carbamoyl-phosphate synthase small subunit: Shewana3_0967.
3) Carbamoyl phosphate <=> L-Citrulline. Carbamoyl phosphate + L-Ornithine <=> Orthophosphate + L-Citrulline (R01398, EC 2.1.3.3). Catalysed by ornithine carbamoyltransferase: Shewana3_3903.
4) L-Citrulline <=> N-(L-Arginino)succinate. ATP + L-Citrulline + L-Aspartate <=> AMP + Diphosphate + N-(L-Arginino)succinate (R01954, EC 6.3.4.5). Catalysed by argininosuccinate synthase: Shewana3_3902.
5) N-(L-Arginino)succinate <=> L-Arginine. N-(L-Arginino)succinate <=> Fumarate + L-Arginine (R01086, EC 4.3.2.1). Catalysed by argininosuccinate lyase: Shewana3_3901.
6) L-Arginine <=> CO2 + Ammonia. Reaction R13308. No gene is listed for this step.

## Trehalose biosynthesis, D-glucose-1P => trehalose (module M00565, partly present)
1) D-Glucose 1-phosphate <=> ADP-glucose. ATP + D-Glucose 1-phosphate <=> Diphosphate + ADP-glucose (R00948, EC 2.7.7.27). Catalysed by glucose-1-phosphate adenylyltransferase: Shewana3_2931.
2) ADP-glucose <=> Amylose. ADP-glucose + Amylose <=> ADP + Amylose (R02421, EC 2.4.1.21). Catalysed by starch synthase: Shewana3_2930.
3) Amylose <=> Starch (R02110, EC 2.4.1.18). Catalysed by 1,4-alpha-glucan branching enzyme: Shewana3_2934.
4) Starch <=> Maltodextrin. Starch + n H2O <=> (n+1) Maltodextrin (R11261, EC 3.2.1.68). Catalysed by isoamylase: Shewana3_2933.
5) Maltodextrin <=> 1-alpha-D-[(1->4)-alpha-D-Glucosyl](n-1)-alpha-D-glucopyranoside. Reaction R01824. No gene is listed for this step.
6) 1-alpha-D-[(1->4)-alpha-D-Glucosyl](n-1)-alpha-D-glucopyranoside <=> alpha,alpha-Trehalose. Reaction R11256. No gene is listed for this step.

## C10-C20 isoprenoid biosynthesis, bacteria (module M00364, partly present)
1) Dimethylallyl diphosphate + Isopentenyl diphosphate <=> Geranyl diphosphate. Dimethylallyl diphosphate + Isopentenyl diphosphate <=> Diphosphate + Geranyl diphosphate (R01658, EC 2.5.1.1). Catalysed by farnesyl diphosphate synthase: Shewana3_2900.
2) Geranyl diphosphate + Isopentenyl diphosphate <=> trans,trans-Farnesyl diphosphate. Geranyl diphosphate + Isopentenyl diphosphate <=> Diphosphate + trans,trans-Farnesyl diphosphate (R02003, EC 2.5.1.10). Catalysed by farnesyl diphosphate synthase: Shewana3_2900.
3) trans,trans-Farnesyl diphosphate + Isopentenyl diphosphate <=> Geranylgeranyl diphosphate. Reaction R02061. No gene is listed for this step.

## Further reactions
  3-Oxo-OPC8-CoA <=> OPC6-CoA. OPC6-CoA + Acetyl-CoA <=> CoA + 3-Oxo-OPC8-CoA (R07891, EC 2.3.1.16). Catalysed by acetyl-CoA acyltransferase: Shewana3_0023, Shewana3_1460.
  3-Oxo-OPC6-CoA <=> OPC4-CoA. OPC4-CoA + Acetyl-CoA <=> CoA + 3-Oxo-OPC6-CoA (R07895, EC 2.3.1.16). Catalysed by acetyl-CoA acyltransferase: Shewana3_0023, Shewana3_1460.
  3-Oxo-OPC4-CoA <=> (+)-7-Isojasmonic acid CoA. (+)-7-Isojasmonic acid CoA + Acetyl-CoA <=> CoA + 3-Oxo-OPC4-CoA (R07899, EC 2.3.1.16). Catalysed by acetyl-CoA acyltransferase: Shewana3_0023, Shewana3_1460.
  Acetyl-CoA <=> Acetoacetyl-CoA. 2 Acetyl-CoA <=> CoA + Acetoacetyl-CoA (R00238, EC 2.3.1.16, 2.3.1.9). Catalysed by acetyl-CoA C-acetyltransferase: Shewana3_2771; acetyl-CoA acyltransferase: Shewana3_0023, Shewana3_1460.
  trans-Anhydromevalonate 5-phosphate <=> Isopentenyl phosphate. trans-Anhydromevalonate 5-phosphate <=> Isopentenyl phosphate + CO2 (R12895, EC 4.1.1.126). Catalysed by flavin prenyltransferase: Shewana3_0792.
  D-Mannose 6-phosphate <=> D-Mannose 1-phosphate (R01818, EC 5.4.2.8). Catalysed by phosphomannomutase: Shewana3_2707.
  Anthraniloyl-CoA <=> 2-Methylquinolin-4-ol. Anthraniloyl-CoA + 2 Malonyl-CoA <=> 2-Methylquinolin-4-ol + 3 CO2 + 3 CoA (R12049, EC 2.3.1.-). Catalysed by acyl carrier protein: Shewana3_0343, Shewana3_0344.
  Indoleglycerol phosphate <=> Indole. Indoleglycerol phosphate <=> Indole + D-Glyceraldehyde 3-phosphate (R02340, EC 4.2.1.20). Catalysed by tryptophan synthase alpha chain: Shewana3_1515; tryptophan synthase beta chain: Shewana3_1516.
  L-Methionine <=> S-Adenosyl-L-methionine. Orthophosphate + Diphosphate + S-Adenosyl-L-methionine <=> ATP + L-Methionine + H2O (R00177, EC 2.5.1.6). Catalysed by S-adenosylmethionine synthetase: Shewana3_3354.
  L-Tryptophan <=> 7-Chloro-L-tryptophan. L-Tryptophan + FADH2 + Cl- + Oxygen + H+ <=> 7-Chloro-L-tryptophan + FAD + 2 H2O (R09570, EC 1.14.19.9). Catalysed by tryptophan 7-halogenase: Shewana3_3120.
  L-Lysine <=> N6-Hydroxy-L-lysine. L-Lysine + Oxygen + NADPH + H+ <=> N6-Hydroxy-L-lysine + NADP+ + H2O (R00448, EC 1.14.13.59). Catalysed by lysine N6-hydroxylase: Shewana3_1510.
  Prephenate <=> L-Arogenate. Oxaloacetate + L-Arogenate <=> L-Aspartate + Prephenate (R01731, EC 2.6.1.57). Catalysed by aromatic-amino-acid transaminase: Shewana3_2121.
  L-Arogenate <=> L-Phenylalanine. L-Arogenate <=> L-Phenylalanine + H2O + CO2 (R00691, EC 4.2.1.51). Catalysed by chorismate mutase / prephenate dehydratase: Shewana3_3007.
  L-Glutamate + L-Cysteine => gamma-L-Glutamyl-L-cysteine. ATP + L-Glutamate + L-Cysteine <=> ADP + Orthophosphate + gamma-L-Glutamyl-L-cysteine (R00894, EC 6.3.2.2). Catalysed by glutamate---cysteine ligase: Shewana3_3160.
  trans,trans-Farnesyl diphosphate <=> di-trans,poly-cis-Undecaprenyl diphosphate. trans,trans-Farnesyl diphosphate + 8 Isopentenyl diphosphate <=> di-trans,poly-cis-Undecaprenyl diphosphate + 8 Diphosphate (R06447, EC 2.5.1.31). Catalysed by undecaprenyl diphosphate synthase: Shewana3_2811.
  trans,trans-Farnesyl diphosphate <=> all-trans-Octaprenyl diphosphate. trans,trans-Farnesyl diphosphate + 5 Isopentenyl diphosphate <=> all-trans-Octaprenyl diphosphate + 5 Diphosphate (R09248, EC 2.5.1.90). Catalysed by octaprenyl-diphosphate synthase: Shewana3_3220.
  Acyl-carrier protein + Malonyl-CoA <=> Malonyl-[acyl-carrier protein]. Malonyl-CoA + Acyl-carrier protein <=> CoA + Malonyl-[acyl-carrier protein] (R01626, EC 2.3.1.39). Catalysed by [acyl-carrier-protein] S-malonyltransferase: Shewana3_2559.
  Acetyl-CoA <=> Malonyl-CoA. ATP + Acetyl-CoA + HCO3- <=> ADP + Orthophosphate + Malonyl-CoA (R00742, EC 6.4.1.2). Catalysed by acetyl-CoA carboxylase biotin carboxyl carrier protein: Shewana3_0510.
  Acetate <=> Acetyl-CoA. ATP + Acetate + CoA <=> AMP + Diphosphate + Acetyl-CoA (R00235, EC 6.2.1.1). Catalysed by acetyl-CoA synthetase: Shewana3_2523.
  Propanoyl-CoA + Acetyl-CoA <=> 2-Methylacetoacetyl-CoA. Propanoyl-CoA + Acetyl-CoA <=> CoA + 2-Methylacetoacetyl-CoA (R00927, EC 2.3.1.16). Catalysed by acetyl-CoA acyltransferase: Shewana3_0023, Shewana3_1460.
  Acetaldehyde <=> Acetate. Acetaldehyde + NADP+ + H2O <=> Acetate + NADPH + H+ (R00711, EC 1.2.1.-). Catalysed by aldehyde dehydrogenase: Shewana3_0250.
  Malonyl-CoA <=> Dodecanoyl-[acyl-carrier protein]. Malonyl-CoA + Acetyl-CoA <=> Dodecanoyl-[acyl-carrier protein] (R11671). Catalysed by 3-oxoacyl-[acyl-carrier protein] reductase: Shewana3_0327, Shewana3_2558, Shewana3_2765; [acyl-carrier-protein] S-malonyltransferase: Shewana3_2559.
  L-Aspartate <=> Oxaloacetate. L-Aspartate + 2-Oxoglutarate <=> Oxaloacetate + L-Glutamate (R00355, EC 2.6.1.1). Catalysed by aspartate aminotransferase: Shewana3_1974.
  Oxaloacetate <=> Phosphoenolpyruvate. ATP + Oxaloacetate <=> ADP + Phosphoenolpyruvate + CO2 (R00341, EC 4.1.1.49). Catalysed by phosphoenolpyruvate carboxykinase (ATP): Shewana3_0147.
  Pyruvate <=> Phosphoenolpyruvate. ATP + Pyruvate + H2O <=> AMP + Phosphoenolpyruvate + Orthophosphate (R00199, EC 2.7.9.2). Catalysed by pyruvate, water dikinase: Shewana3_1736.
  Pyruvate <=> Phosphoenolpyruvate. ATP + Pyruvate <=> ADP + Phosphoenolpyruvate (R00200, EC 2.7.1.40). Catalysed by pyruvate kinase: Shewana3_2153.
  Pyruvate <=> Acetyl-CoA. Pyruvate + CoA + NAD+ <=> Acetyl-CoA + CO2 + NADH + H+ (R00209, EC 1.2.1.104). Catalysed by pyruvate dehydrogenase E1 component: Shewana3_0426; dihydrolipoyl dehydrogenase: Shewana3_0428; pyruvate dehydrogenase E2 component (dihydrolipoyllysine-residue acetyltransferase): Shewana3_0427.
  4-Coumarate <=> 4-Hydroxystyrene. 4-Coumarate <=> 4-Hydroxystyrene + CO2 (R02952, EC 4.1.1.102). Catalysed by flavin prenyltransferase: Shewana3_0792.
  Sinapyl alcohol <=> Syringyl lignin (R03919, EC 1.11.1.21). Catalysed by catalase-peroxidase: Shewana3_0306, Shewana3_3549.
  L-Tyrosine <=> 3-(4-Hydroxyphenyl)pyruvate. L-Tyrosine + 2-Oxoglutarate <=> 3-(4-Hydroxyphenyl)pyruvate + L-Glutamate (R00734, EC 2.6.1.1, 2.6.1.57, 2.6.1.9). Catalysed by aspartate aminotransferase: Shewana3_1974; histidinol-phosphate aminotransferase: Shewana3_1852; aromatic-amino-acid transaminase: Shewana3_2121.
  Coniferyl alcohol <=> Guaiacyl lignin (R02596, EC 1.11.1.21). Catalysed by catalase-peroxidase: Shewana3_0306, Shewana3_3549.
  4-Coumaryl alcohol <=> p-Hydroxyphenyl lignin (R04007, EC 1.11.1.21). Catalysed by catalase-peroxidase: Shewana3_0306, Shewana3_3549.
  Dimethylallyl diphosphate <=> tRNA containing 6-isopentenyladenosine. Dimethylallyl diphosphate + tRNA adenine <=> Diphosphate + tRNA containing 6-isopentenyladenosine (R01122, EC 2.5.1.75). Catalysed by tRNA dimethylallyltransferase: Shewana3_0596.
  Dimethylallyl diphosphate <=> 1-Hydroxy-2-methyl-2-butenyl 4-diphosphate. Dimethylallyl diphosphate + 2 Oxidized ferredoxin + H2O <=> 1-Hydroxy-2-methyl-2-butenyl 4-diphosphate + 2 Reduced ferredoxin + 2 H+ (R08210, EC 1.17.7.4). Catalysed by 4-hydroxy-3-methylbut-2-en-1-yl diphosphate reductase: Shewana3_3133.
  Menaquinone <=> Menaquinol. Menaquinone + H+ + NADH <=> Menaquinol + NAD+ (R02964, EC 1.6.5.2). Catalysed by NAD(P)H dehydrogenase (quinone): Shewana3_0087.
  Phylloquinol <=> Phylloquinone. Phylloquinone + NADH + H+ <=> Phylloquinol + NAD+ (R03816, EC 1.6.5.2). Catalysed by NAD(P)H dehydrogenase (quinone): Shewana3_0087.
  L-Valine <=> 3-Methyl-2-oxobutanoic acid. L-Valine + Pyruvate <=> 3-Methyl-2-oxobutanoic acid + L-Alanine (R01215, EC 2.6.1.66). Catalysed by alanine-synthesizing transaminase: Shewana3_2145.
  L-Valine <=> 3-Methyl-2-oxobutanoic acid. L-Valine + H2O + NAD+ <=> 3-Methyl-2-oxobutanoic acid + Ammonia + NADH + H+ (R01434, EC 1.4.1.9). Catalysed by leucine dehydrogenase: Shewana3_1742.
  L-Isoleucine <=> (S)-3-Methyl-2-oxopentanoic acid. L-Isoleucine + NAD+ + H2O <=> (S)-3-Methyl-2-oxopentanoic acid + Ammonia + NADH + H+ (R02196, EC 1.4.1.9). Catalysed by leucine dehydrogenase: Shewana3_1742.
  2-Oxoglutarate <=> Succinyl-CoA. 2-Oxoglutarate + CoA + NAD+ <=> Succinyl-CoA + CO2 + NADH + H+ (R08549, EC 1.2.1.105). Catalysed by 2-oxoglutarate dehydrogenase E1 component: Shewana3_1710; dihydrolipoyl dehydrogenase: Shewana3_0428; 2-oxoglutarate dehydrogenase E2 component (dihydrolipoamide succinyltransferase): Shewana3_1711.
  L-Glutamate <=> 2-Oxoglutarate. 2 L-Glutamate + NADP+ <=> L-Glutamine + 2-Oxoglutarate + NADPH + H+ (R00114, EC 1.4.1.13). Catalysed by glutamate synthase (NADPH) large chain: Shewana3_3050; glutamate synthase (NADPH) small chain: Shewana3_3051.
  L-Glutamate <=> L-Glutamyl 5-phosphate. ATP + L-Glutamate <=> ADP + L-Glutamyl 5-phosphate (R00239, EC 2.7.2.11). Catalysed by glutamate 5-kinase: Shewana3_0954, Shewana3_4056.
  L-Glutamate <=> N-Acetyl-L-glutamate. Acetyl-CoA + L-Glutamate <=> CoA + N-Acetyl-L-glutamate (R00259, EC 2.3.1.1). Catalysed by amino-acid N-acetyltransferase: Shewana3_3767; N-acetylglutamate synthase: Shewana3_2724.
  N-Acetyl-L-glutamate <=> N-Acetyl-L-glutamate 5-phosphate. ATP + N-Acetyl-L-glutamate <=> ADP + N-Acetyl-L-glutamate 5-phosphate (R02649, EC 2.7.2.8). Catalysed by acetylglutamate kinase: Shewana3_3904.
  Uroporphyrinogen I <=> Coproporphyrinogen I. Uroporphyrinogen I <=> Coproporphyrinogen I + 4 CO2 (R04972, EC 4.1.1.37). Catalysed by uroporphyrinogen decarboxylase: Shewana3_0435.
  Heme <=> Heme O. Heme + H2O + trans,trans-Farnesyl diphosphate <=> Heme O + Diphosphate (R07411, EC 2.5.1.141). Catalysed by heme o synthase: Shewana3_3998, Shewana3_4035.
  Heme O <=> Heme A. Heme O + H2O + 2 Acceptor <=> Heme A + 2 Reduced acceptor (R07412, EC 1.17.99.9). Catalysed by heme a synthase: Shewana3_3997.
  Heme <=> Biliverdin-IX-delta. Heme + 3 Reduced acceptor + 3 Oxygen <=> Biliverdin-IX-delta + CO + Fe2+ + 3 Acceptor + 3 H2O (R11816, EC 1.14.99.58). Catalysed by heme oxygenase (biliverdin-IX-beta and delta-forming): Shewana3_3233.
  3-Phospho-D-glycerate <=> 3-Phospho-D-glyceroyl phosphate. ATP + 3-Phospho-D-glycerate <=> ADP + 3-Phospho-D-glyceroyl phosphate (R01512, EC 2.7.2.3). Catalysed by phosphoglycerate kinase: Shewana3_3351.
  3-Phospho-D-glycerate <=> 3-Phosphonooxypyruvate. 3-Phospho-D-glycerate + NAD+ <=> 3-Phosphonooxypyruvate + NADH + H+ (R01513, EC 1.1.1.95). Catalysed by D-3-phosphoglycerate dehydrogenase / 2-oxoglutarate reductase: Shewana3_3416.
  L-Serine <=> Pyruvate. L-Serine <=> Pyruvate + Ammonia (R00220, EC 4.3.1.17, 4.3.1.19). Catalysed by L-serine dehydratase: Shewana3_2295; threonine dehydratase: Shewana3_0359.
  L-Serine <=> O-Phospho-L-serine. O-Phospho-L-serine + H2O <=> L-Serine + Orthophosphate (R00582, EC 3.1.3.3). Catalysed by phosphoserine phosphatase: Shewana3_1046.
  O-Phospho-L-serine <=> 3-Phosphonooxypyruvate. O-Phospho-L-serine + 2-Oxoglutarate <=> 3-Phosphonooxypyruvate + L-Glutamate (R04173, EC 2.6.1.52). Catalysed by phosphoserine aminotransferase: Shewana3_1973.
  L-Cystathionine <=> L-Homocysteine. L-Cystathionine + H2O <=> L-Homocysteine + Ammonia + Pyruvate (R01286, EC 4.4.1.13). Catalysed by cysteine-S-conjugate beta-lyase: Shewana3_2414.
  L-Homocysteine <=> L-Methionine. 5-Methyltetrahydrofolate + L-Homocysteine <=> Tetrahydrofolate + L-Methionine (R00946, EC 2.1.1.13). Catalysed by 5-methyltetrahydrofolate--homocysteine methyltransferase: Shewana3_3282.
  2-(2'-Methylthio)ethylmalic acid <=> 3-(2'-Methylthio)ethylmalic acid (R08620, EC 4.2.1.170). Catalysed by 3-isopropylmalate/(R)-2-methylmalate dehydratase large subunit: Shewana3_3759.
  2-Oxo-5-methylthiopentanoic acid <=> Homomethionine. 2-Oxo-5-methylthiopentanoic acid + L-Amino acid <=> Homomethionine + 2-Oxo acid (R08622, EC 2.6.1.-). Catalysed by branched-chain amino acid aminotransferase: Shewana3_3830.
  L-Homocysteine <=> L-Methionine. 5-Methyltetrahydropteroyltri-L-glutamate + L-Homocysteine <=> Tetrahydropteroyltri-L-glutamate + L-Methionine (R04405, EC 2.1.1.14). Catalysed by 5-methyltetrahydropteroyltriglutamate--homocysteine methyltransferase: Shewana3_3469.
  D-Glycerate <=> 2-Phospho-D-glycerate. D-Glycerate + ATP <=> 2-Phospho-D-glycerate + ADP (R08572, EC 2.7.1.165). Catalysed by glycerate 2-kinase: Shewana3_2685.
  2-Phospho-D-glycerate <=> Phosphoenolpyruvate. 2-Phospho-D-glycerate <=> Phosphoenolpyruvate + H2O (R00658, EC 4.2.1.11). Catalysed by enolase 1/2/3: Shewana3_1116.
  2-Phospho-D-glycerate <=> 3-Phospho-D-glycerate (R01518, EC 5.4.2.12). Catalysed by 2,3-bisphosphoglycerate-independent phosphoglycerate mutase: Shewana3_0051.
  Ammonia <=> L-Glutamine. L-Glutamine + H2O <=> L-Glutamate + Ammonia (R00256, EC 3.5.1.2, 6.3.5.5). Catalysed by glutaminase: Shewana3_1184; carbamoyl-phosphate synthase large subunit: Shewana3_0968; carbamoyl-phosphate synthase small subunit: Shewana3_0967.
  L-Proline <=> (S)-1-Pyrroline-5-carboxylate. L-Proline + NAD+ <=> (S)-1-Pyrroline-5-carboxylate + NADH + H+ (R01248, EC 1.5.1.2). Catalysed by pyrroline-5-carboxylate reductase: Shewana3_1193.
  L-Proline <=> (S)-1-Pyrroline-5-carboxylate. L-Proline + NADP+ <=> (S)-1-Pyrroline-5-carboxylate + NADPH + H+ (R01251, EC 1.5.1.2). Catalysed by pyrroline-5-carboxylate reductase: Shewana3_1193.
  L-Proline <=> (S)-1-Pyrroline-5-carboxylate. L-Proline + Quinone <=> (S)-1-Pyrroline-5-carboxylate + Hydroquinone (R01253, EC 1.5.5.2). Catalysed by RHH-type transcriptional regulator, proline utilization regulon repressor / proline dehydrogenase / delta 1-pyrroline-5-carboxylate dehydrogenase: Shewana3_0819.
  ATP + Glycerol <=> ADP + sn-Glycerol 3-phosphate (R00847, EC 2.7.1.30). Catalysed by glycerol kinase: Shewana3_3756.
